# De Novo Triacylglycerol Biosynthesis TG(14:1(9Z)/18:3(9Z,12Z,15Z)/18:3(6Z,9Z,12Z)) (SMP0170644)

Organism: Rattus norvegicus
Category: Metabolite Pathway / Metabolic
Propagated by homology from SMP0021069

## Reactions among these elements
1. Dihydroxyacetone phosphate + NADH => Glycerol 3-phosphate + NAD; catalysed by Glycerol-3-phosphate dehydrogenase [NAD(+)], cytoplasmic
2. Myristoleoyl-CoA + Glycerol 3-phosphate => Coenzyme A + LysoPA(14:1(9Z)/0:0); catalysed by Glycerol-3-phosphate acyltransferase (Gpat2)
3. LysoPA(14:1(9Z)/0:0) + α-Linolenoyl-CoA => Coenzyme A + PA(14:1(9Z)/18:3(9Z,12Z,15Z)); catalysed by 1-Acyl-sn-glycerol-3-phosphate acyltransferase
4. PA(14:1(9Z)/18:3(9Z,12Z,15Z)) + Water => DG(14:1(9Z)/18:3(9Z,12Z,15Z)/0:0) + Phosphate; catalysed by Phosphatidate phosphatase
5. DG(14:1(9Z)/18:3(9Z,12Z,15Z)/0:0) + γ-Linolenoyl-CoA => TG(14:1(9Z)/18:3(9Z,12Z,15Z)/18:3(6Z,9Z,12Z)) + Coenzyme A; catalysed by Diacylglycerol O-acyltransferase

## Proteins
Glycerol-3-phosphate dehydrogenase [NAD(+)], cytoplasmic (Gpd1, Q5I0F4)

## Metabolites
Coenzyme A; DG(14:1(9Z)/18:3(9Z,12Z,15Z)/0:0); Dihydroxyacetone phosphate; Glycerol 3-phosphate; Hydrogen Ion; LysoPA(14:1(9Z)/0:0); Myristoleoyl-CoA; NAD; NADH; PA(14:1(9Z)/18:3(9Z,12Z,15Z)); Phosphate; TG(14:1(9Z)/18:3(9Z,12Z,15Z)/18:3(6Z,9Z,12Z)); Water; α-Linolenoyl-CoA; γ-Linolenoyl-CoA

## Description
A triglyceride (TG, triacylglycerol, TAG, or triacylglyceride) is an ester derived from glycerol and three fatty acids. Triglycerides are the main constituents of body fat in humans and other animals, as well as vegetable fat. They are also present in the blood to enable the bidirectional transference of adipose fat and blood glucose from the liver, and are a major component of human skin oils. (Wikipedia) De novo biosynthesis of triglycerides is also known as the phosphatidic acid pathway, and it is mainly associated with the liver and adipose tissue. All membrane-localized enzymes are coloured dark green in the image. First, dihydroxyacetone phosphate (or glycerone phosphate) from glycolysis is used by the cytosolic enzyme glycerol-3-phosphate dehydrogenase [NAD(+)] to synthesize sn-glycerol 3-phosphate. Second, the mitochondrial outer membrane enzyme glycerol-3-phosphate acyltransferase esterifies an acyl-group to the sn-1 position of sn-glycerol 3-phosphate to form 1-acyl-sn-glycerol 3-phosphate (lysophosphatidic acid or LPA). The next three steps are localized to the endoplasmic reticulum membrane. The enzyme 1-acyl-sn-glycerol-3-phosphate acyltransferase converts LPA into phosphatidic acid (1,2-diacyl-sn-glycerol 3-phosphate) by esterifying an acyl-group to the sn-2 position of the glycerol backbone. Next, magnesium-dependent phosphatidate phosphatase catalyzes the conversion of phosphatidic acid into diacylglycerol. Last, the enzyme diacylglycerol O-acyltransferase synthesizes triacylglycerol from diacylglycerol and a fatty acyl-CoA.

## References
PMID 15057822, PMID 22673903